Pathway: Metabolic pathways - Trachypithecus francoisi (Francois's langur) (part 5 of 14)
KEGG pathway tfn01100
Organism: Trachypithecus francoisi (Francois's langur) (Eukaryotes > Animals > Mammals > Primates)
Derived from the reference map by orthology, which does not show that the pathway is active here.

## Adenine ribonucleotide biosynthesis, IMP => ADP,ATP (module M00049, complete in this genome)
(3) AMP => ADP. ATP + AMP <=> 2 ADP (R00127, EC 2.7.4.3). Catalysed by adenylate kinase: AK7 (117071442), AK1 (117072080), AK8 (117073682), 117074193, 117084959, AK4 (117092041), AK5 (117092126), AK2 (117092925); adenylate kinase: AK6 (117065221); adenylate/nucleoside-diphosphate kinase: AK9. Alternatively: Nucleoside triphosphate + AMP <=> NDP + ADP (R00333, EC 2.7.4.10). Catalysed by nucleoside-triphosphate--adenylate kinase: AK3 (117098540).
(4) ADP <=> ATP. ATP + NDP <=> ADP + Nucleoside triphosphate (R00331, EC 2.7.4.6). Catalysed by nucleoside-diphosphate kinase: 117067245, NME1, 117074101, NME7, NME6, 117085910, NME3, NME4, 117099322; adenylate/nucleoside-diphosphate kinase: AK9.

## Inositol phosphate metabolism, PI=> PIP2 => Ins(1,4,5)P3 => Ins(1,3,4,5)P4 (module M00130, complete in this genome)
(1) 1-Phosphatidyl-D-myo-inositol <=> 1-Phosphatidyl-1D-myo-inositol 4-phosphate. ATP + 1-Phosphatidyl-D-myo-inositol <=> ADP + 1-Phosphatidyl-1D-myo-inositol 4-phosphate (R03361, EC 2.7.1.67). Catalysed by phosphatidylinositol 4-kinase A: PI4KA (117096610); phosphatidylinositol 4-kinase type 2: PI4K2A (117068949), PI4K2B (117085222); phosphatidylinositol 4-kinase B: PI4KB (117074668).
(2) 1-Phosphatidyl-1D-myo-inositol 4-phosphate <=> 1-Phosphatidyl-D-myo-inositol 4,5-bisphosphate. ATP + 1-Phosphatidyl-1D-myo-inositol 4-phosphate <=> ADP + 1-Phosphatidyl-D-myo-inositol 4,5-bisphosphate (R03469, EC 2.7.1.68). Catalysed by 1-phosphatidylinositol-4-phosphate 5-kinase: PIP5K1A (117074670), PIP5K1C (117076369), 117086699, PIP5K1B (117098499); phosphatidylinositol-4-phosphate 5-kinase-like protein 1: PIP5KL1 (117072100).
(3) 1-Phosphatidyl-D-myo-inositol 4,5-bisphosphate <=> D-myo-Inositol 1,4,5-trisphosphate. 1-Phosphatidyl-D-myo-inositol 4,5-bisphosphate + H2O <=> D-myo-Inositol 1,4,5-trisphosphate + 1,2-Diacyl-sn-glycerol (R03435, EC 3.1.4.11). Catalysed by phosphatidylinositol phospholipase C, gamma-1: PLCG1 (117068778); phosphatidylinositol phospholipase C, delta: PLCD3 (117066858), PLCD1 (117083882), PLCD4 (117094517); phosphatidylinositol phospholipase C, beta: PLCB4 (117068469), PLCB1 (117068471), PLCB2 (117070870), PLCB3 (117080608); phosphatidylinositol phospholipase C, gamma-2: PLCG2 (117088112); phosphatidylinositol phospholipase C, epsilon: 117091955; phosphatidylinositol phospholipase C, zeta: PLCZ1 (117090427); phosphatidylinositol phospholipase C, eta: PLCH1 (117079539), PLCH2 (117093424).
(4) D-myo-Inositol 1,4,5-trisphosphate <=> 1D-myo-Inositol 1,3,4,5-tetrakisphosphate. ATP + D-myo-Inositol 1,4,5-trisphosphate <=> ADP + 1D-myo-Inositol 1,3,4,5-tetrakisphosphate (R03433, EC 2.7.1.127). Catalysed by 1D-myo-inositol-triphosphate 3-kinase: ITPKA (117070833), ITPKB (117075594), ITPKC (117091932).

## Inositol phosphate metabolism, Ins(1,3,4,5)P4 => Ins(1,3,4)P3 => myo-inositol (module M00131, complete in this genome)
(1) 1D-myo-Inositol 1,3,4,5-tetrakisphosphate <=> 1D-myo-Inositol 1,3,4-trisphosphate. 1D-myo-Inositol 1,3,4,5-tetrakisphosphate + H2O <=> 1D-myo-Inositol 1,3,4-trisphosphate + Orthophosphate (R03430, EC 3.1.3.56). Catalysed by inositol polyphosphate 5-phosphatase INPP5A: INPP5A (117082515); inositol polyphosphate 5-phosphatase INPP5J/K: INPP5K (117067954), INPP5J (117096209).
(2) 1D-myo-Inositol 1,3,4-trisphosphate <=> D-myo-Inositol 3,4-bisphosphate. 1D-myo-Inositol 1,3,4-trisphosphate + H2O <=> D-myo-Inositol 3,4-bisphosphate + Orthophosphate (R03427, EC 3.1.3.57). Catalysed by inositol polyphosphate 1-phosphatase: INPP1 (117094721).
(3) D-myo-Inositol 3,4-bisphosphate <=> 1D-myo-Inositol 3-phosphate. D-myo-Inositol 3,4-bisphosphate + H2O <=> 1D-myo-Inositol 3-phosphate + Orthophosphate (R04372, EC 3.1.3.66). Catalysed by inositol polyphosphate-4-phosphatase: INPP4B (117085960), INPP4A (117099619).
(4) 1D-myo-Inositol 3-phosphate <=> myo-Inositol. 1D-myo-Inositol 3-phosphate + H2O <=> myo-Inositol + Orthophosphate (R01187, EC 3.1.3.25). Catalysed by myo-inositol-1(or 4)-monophosphatase: IMPA2 (117064161), IMPA1 (117079555).

## Glycosaminoglycan biosynthesis, linkage tetrasaccharide (module M00057, complete in this genome)
(1) [Protein]-L-serine <=> (Xyl)1 (Ser)1. UDP-D-xylose + [Protein]-L-serine <=> UDP + G00154 (R05925, EC 2.4.2.26). Catalysed by protein xylosyltransferase: XYLT2 (117067215), XYLT1 (117097607).
(2) (Xyl)1 (Ser)1 <=> (Gal)1 (Xyl)1 (Ser)1. UDP-D-galactose + G00154 <=> UDP + G00155 (R05926, EC 2.4.1.133). Catalysed by xylosylprotein 4-beta-galactosyltransferase: B4GALT7 (117065314).
(3) (Gal)1 (Xyl)1 (Ser)1 <=> (Gal)2 (Xyl)1 (Ser)1. UDP-D-galactose + G00155 <=> UDP + G00156 (R05927, EC 2.4.1.134). Catalysed by galactosylxylosylprotein 3-beta-galactosyltransferase: B3GALT6 (117093480).
(4) (Gal)2 (Xyl)1 (Ser)1 <=> (Gal)2 (GlcA)1 (Xyl)1 (Ser)1. UDP-D-glucuronate + G00156 <=> UDP + G00157 (R05928, EC 2.4.1.135). Catalysed by galactosylgalactosylxylosylprotein 3-beta-glucuronosyltransferase 3: B3GAT3 (117081104).

## Melatonin biosynthesis, animals, tryptophan => serotonin => melatonin (module M00037, complete in this genome)
(1) L-Tryptophan <=> 5-Hydroxy-L-tryptophan. Tetrahydrobiopterin + L-Tryptophan + Oxygen <=> 5-Hydroxy-L-tryptophan + Dihydrobiopterin + H2O (R01814, EC 1.14.16.4). Catalysed by tryptophan 5-monooxygenase: TPH1 (117081781), TPH2 (117089733).
(2) 5-Hydroxy-L-tryptophan <=> Serotonin. 5-Hydroxy-L-tryptophan <=> Serotonin + CO2 (R02701, EC 4.1.1.28). Catalysed by aromatic-L-amino-acid/L-tryptophan decarboxylase: DDC.
(3) Serotonin <=> N-Acetylserotonin. Acetyl-CoA + Serotonin <=> CoA + N-Acetylserotonin (R02911, EC 2.3.1.87). Catalysed by arylalkylamine N-acetyltransferase: AANAT (117066724).
(4) N-Acetylserotonin <=> Melatonin. S-Adenosyl-L-methionine + N-Acetylserotonin <=> S-Adenosyl-L-homocysteine + Melatonin (R03130, EC 2.1.1.4). Catalysed by acetylserotonin O-methyltransferase: ASMT (117076215).

## Histidine degradation, histidine => N-formiminoglutamate => glutamate (module M00045, complete in this genome)
(1) L-Histidine <=> Urocanate. L-Histidine <=> Urocanate + Ammonia (R01168, EC 4.3.1.3). Catalysed by histidine ammonia-lyase: HAL (117089583).
(2) Urocanate <=> 4-Imidazolone-5-propanoate. 4-Imidazolone-5-propanoate <=> Urocanate + H2O (R02914, EC 4.2.1.49). Catalysed by urocanate hydratase: UROC1 (117083367).
(3) 4-Imidazolone-5-propanoate <=> N-Formimino-L-glutamate. 4-Imidazolone-5-propanoate + H2O <=> N-Formimino-L-glutamate (R02288, EC 3.5.2.7). Catalysed by imidazolonepropionase: AMDHD1 (117089587).
(4) N-Formimino-L-glutamate <=> N-Formyl-L-glutamate. Reaction R02286. No gene is listed for this step.
(5) N-Formyl-L-glutamate <=> L-Glutamate. Reaction R00525. No gene is listed for this step.
- Alternative to steps 4-5: N-Formimino-L-glutamate <=> L-Glutamate. 5-Formiminotetrahydrofolate + L-Glutamate <=> Tetrahydrofolate + N-Formimino-L-glutamate (R02287, EC 2.1.2.5). Catalysed by glutamate formiminotransferase / formiminotetrahydrofolate cyclodeaminase: FTCD (117095878).

## Glycine cleavage system (module M00621, complete in this genome)
(1) Glycine + Lipoylprotein <=> [Protein]-S8-aminomethyldihydrolipoyllysine + CO2 (R03425, EC 1.4.4.2). Catalysed by glycine cleavage system P protein (glycine dehydrogenase): GLDC (117098565).
(2) [Protein]-S8-aminomethyldihydrolipoyllysine + Tetrahydrofolate <=> Dihydrolipoylprotein + 5,10-Methylenetetrahydrofolate + Ammonia (R04125, EC 2.1.2.10). Catalysed by glycine cleavage system T protein (aminomethyltransferase): AMT (117081419).
(3) Dihydrolipoylprotein <=> Lipoylprotein. Dihydrolipoylprotein + NAD+ <=> Lipoylprotein + NADH + H+ (R03815, EC 1.8.1.4). Catalysed by dihydrolipoyl dehydrogenase: DLD.
(4) From the substrate of step 2: Glycine + Tetrahydrofolate <=> Ammonia + 5,10-Methylenetetrahydrofolate. Glycine + Tetrahydrofolate + NAD+ <=> 5,10-Methylenetetrahydrofolate + Ammonia + CO2 + NADH + H+ (R01221, EC 1.4.1.27). Catalysed by glycine cleavage system P protein (glycine dehydrogenase): GLDC; dihydrolipoyl dehydrogenase: DLD; glycine cleavage system T protein (aminomethyltransferase): AMT; glycine cleavage system H protein: 117066910, 117076210, 117082865, 117083360, GCSH (117088105), 117088193, 117094766.

## Galactose degradation, Leloir pathway, galactose => alpha-D-glucose-1P (module M00632, complete in this genome)
(1) D-Galactose <=> alpha-D-Galactose (R10619, EC 5.1.3.3). Catalysed by aldose 1-epimerase: GALM (117062439).
(2) alpha-D-Galactose <=> alpha-D-Galactose 1-phosphate. ATP + alpha-D-Galactose <=> ADP + alpha-D-Galactose 1-phosphate (R01092, EC 2.7.1.6). Catalysed by galactokinase: GALK1 (117066691).
(3) alpha-D-Galactose 1-phosphate + UDP-glucose <=> UDP-alpha-D-galactose + D-Glucose 1-phosphate. UDP-glucose + alpha-D-Galactose 1-phosphate <=> D-Glucose 1-phosphate + UDP-alpha-D-galactose (R00955, EC 2.7.7.12). Catalysed by UDPglucose--hexose-1-phosphate uridylyltransferase: GALT (117099036).
(4) UDP-alpha-D-galactose <=> UDP-glucose. UDP-glucose <=> UDP-alpha-D-galactose (R00291, EC 5.1.3.2). Catalysed by UDP-glucose 4-epimerase: GALE (117093132).

## Sulfoglycolipids biosynthesis, ceramide/1-alkyl-2-acylglycerol => sulfatide/seminolipid (module M00067, complete in this genome)
(1) N-Acylsphingosine <=> Galactosylceramide. UDP-alpha-D-galactose + N-Acylsphingosine <=> UDP + Galactosylceramide (R01500, EC 2.4.1.47). Catalysed by ceramide galactosyltransferase: UGT8 (117085818).
(2) Galactosylceramide <=> Sulfatide. 3'-Phosphoadenylyl sulfate + Galactosylceramide <=> Adenosine 3',5'-bisphosphate + Sulfatide (R04017, EC 2.8.2.11). Catalysed by galactosylceramide sulfotransferase: GAL3ST1 (117096198).
(3) New starting compound: 1-Alkyl-2-acylglycerol <=> Galactosyl-1-alkyl-2-acylglycerol. 1-Alkyl-2-acylglycerol + UDP-alpha-D-galactose <=> Galactosyl-1-alkyl-2-acylglycerol + UDP (R10804, EC 2.4.1.47). Catalysed by ceramide galactosyltransferase: UGT8.
(4) Galactosyl-1-alkyl-2-acylglycerol <=> Seminolipid. 3'-Phosphoadenylyl sulfate + Galactosyl-1-alkyl-2-acylglycerol <=> Adenosine 3',5'-bisphosphate + Seminolipid (R10805, EC 2.8.2.11). Catalysed by galactosylceramide sulfotransferase: GAL3ST1.

## Dermatan sulfate degradation (module M00076, complete in this genome)
(1) Dermatan sulfate <=> (GalNAc)2 (GlcA)1 (LIdoA)1 (S)3. Reaction R07820. No gene is listed for this step.
(2) (GalNAc)2 (GlcA)1 (LIdoA)1 (S)3 <=> (GalNAc)2 (GlcA)1 (LIdoA)1 (S)2. G13041 + H2O <=> G13042 + Sulfate (R07821, EC 3.1.6.13). Catalysed by iduronate 2-sulfatase: IDS.
(3) (GalNAc)2 (GlcA)1 (LIdoA)1 (S)2 <=> (GalNAc)2 (GlcA)1 (S)2. G13042 + H2O <=> G12336 + L-Iduronic acid (R07822, EC 3.2.1.76). Catalysed by L-iduronidase: IDUA.
(4) (GalNAc)2 (GlcA)1 (S)2 <=> (GalNAc)2 (GlcA)1 (S)1. G12336 + H2O <=> G13043 + Sulfate (R07823, EC 3.1.6.12). Catalysed by arylsulfatase B: ARSB (117065308).
(5) (GalNAc)2 (GlcA)1 (S)1 <=> DWA-2. G13043 + H2O <=> DWA-2 + N-Acetylgalactosamine (R07824, EC 3.2.1.35). Catalysed by hyaluronoglucosaminidase: SPAM1 (117073069), 117073109, 117073115, HYAL1 (117081845), HYAL3 (117081891), HYAL2 (117081976).

## Fatty acid biosynthesis, initiation (module M00082, complete in this genome)
(1) Acetyl-CoA <=> Malonyl-CoA. ATP + Acetyl-CoA + HCO3- <=> ADP + Orthophosphate + Malonyl-CoA (R00742, EC 6.4.1.2). Catalysed by acetyl-CoA carboxylase / biotin carboxylase 2: ACACB (117089443); acetyl-CoA carboxylase / biotin carboxylase 1: ACACA (117067361).
(2) Malonyl-CoA <=> Malonyl-[acyl-carrier protein]. Malonyl-CoA + Acyl-carrier protein <=> CoA + Malonyl-[acyl-carrier protein] (R01626, EC 2.3.1.39, 2.3.1.85). Catalysed by [acyl-carrier-protein] S-malonyltransferase: MCAT (117096362); fatty acid synthase, animal type: FASN.
(3) From the substrate of step 1: Acetyl-CoA <=> Acetyl-[acyl-carrier protein]. Acetyl-CoA + Acyl-carrier protein <=> CoA + Acetyl-[acyl-carrier protein] (R01624, EC 2.3.1.85). Catalysed by fatty acid synthase, animal type: FASN.
(4) Acetyl-[acyl-carrier protein] + Malonyl-[acyl-carrier protein] <=> Acetoacetyl-[acp]. Reaction R04355 (FASN, OXSM), as in step 1 of module M00083.

## Triacylglycerol biosynthesis (module M00089, complete in this genome)
(1) sn-Glycerol 3-phosphate <=> 1-Acyl-sn-glycerol 3-phosphate. sn-Glycerol 3-phosphate + Acyl-CoA <=> 1-Acyl-sn-glycerol 3-phosphate + CoA (R00851, EC 2.3.1.15). Catalysed by glycerol-3-phosphate O-acyltransferase 1/2: GPAM (117066919), GPAT2 (117099576); glycerol-3-phosphate O-acyltransferase 3/4: GPAT3 (117085371), GPAT4 (117095324).
(2) 1-Acyl-sn-glycerol 3-phosphate <=> Phosphatidate. Phosphatidate + CoA <=> 1-Acyl-sn-glycerol 3-phosphate + Acyl-CoA (R02241, EC 2.3.1.51). Catalysed by lysophosphatidate acyltransferase: AGPAT1 (117086995), AGPAT2 (117099149); lysocardiolipin and lysophospholipid acyltransferase: LCLAT1 (117062511); lysophospholipid acyltransferase 1/2: MBOAT2 (117062757), MBOAT1 (117086780); lysophosphatidic acid acyltransferase / lysophosphatidylinositol acyltransferase: AGPAT3 (117092747), AGPAT4 (117096913); lysophosphatidiate acyltransferase: AGPAT5 (117063693).
(3) Phosphatidate <=> 1,2-Diacyl-sn-glycerol. Phosphatidate + H2O <=> 1,2-Diacyl-sn-glycerol + Orthophosphate (R02239, EC 3.1.3.4). Catalysed by phospholipid phosphatase: PLPP1 (117065131), PLPP2 (117076323), PLPP3 (117091971); phosphatidate phosphatase LPIN: LPIN1 (117062715), LPIN2 (117064102), LPIN3 (117068782).
(4) 1,2-Diacyl-sn-glycerol <=> Triacylglycerol. Triacylglycerol + CoA <=> 1,2-Diacyl-sn-glycerol + Acyl-CoA (R02251, EC 2.3.1.20). Catalysed by diacylglycerol O-acyltransferase 1: DGAT1 (117079312); diacylglycerol O-acyltransferase 2: DGAT2 (117079794); 2-acylglycerol O-acyltransferase 3: MOGAT3 (117072535).

## UDP-GlcNAc biosynthesis, eukaryotes, Fru-6P => UDP-GlcNAc (module M00892, complete in this genome)
(1) D-Fructose 6-phosphate <=> D-Glucosamine 6-phosphate. L-Glutamine + D-Fructose 6-phosphate <=> L-Glutamate + D-Glucosamine 6-phosphate (R00768, EC 2.6.1.16). Catalysed by glutamine---fructose-6-phosphate transaminase (isomerizing): GFPT2 (117064807), GFPT1 (117099784).
(2) D-Glucosamine 6-phosphate <=> N-Acetyl-D-glucosamine 6-phosphate. Acetyl-CoA + D-Glucosamine 6-phosphate <=> CoA + N-Acetyl-D-glucosamine 6-phosphate (R02058, EC 2.3.1.4). Catalysed by glucosamine-phosphate N-acetyltransferase: GNPNAT1 (117069638).
(3) N-Acetyl-D-glucosamine 6-phosphate <=> N-Acetyl-alpha-D-glucosamine 1-phosphate (R08193, EC 5.4.2.3). Catalysed by phosphoacetylglucosamine mutase: PGM3 (117097565).
(4) N-Acetyl-alpha-D-glucosamine 1-phosphate <=> UDP-N-acetyl-alpha-D-glucosamine. UTP + N-Acetyl-alpha-D-glucosamine 1-phosphate <=> Diphosphate + UDP-N-acetyl-alpha-D-glucosamine (R00416, EC 2.7.7.23). Catalysed by UDP-N-acetylglucosamine/UDP-N-acetylgalactosamine diphosphorylase: UAP1 (117074517), UAP1L1 (117099117).

## Proline metabolism (module M00972, complete in this genome)
(1) L-Ornithine <=> L-Glutamate 5-semialdehyde. L-Ornithine + 2-Oxoglutarate <=> L-Glutamate 5-semialdehyde + L-Glutamate (R00667, EC 2.6.1.13). Catalysed by ornithine--oxo-acid transaminase: OAT (117065269).
(2) L-Glutamate 5-semialdehyde <=> (S)-1-Pyrroline-5-carboxylate. L-Glutamate 5-semialdehyde <=> (S)-1-Pyrroline-5-carboxylate + H2O (R03314). Non-enzymatic.
(3) (S)-1-Pyrroline-5-carboxylate <=> L-Proline. L-Proline + NAD+ <=> (S)-1-Pyrroline-5-carboxylate + NADH + H+ (R01248, EC 1.5.1.2). Catalysed by pyrroline-5-carboxylate reductase: PYCR1 (117066357), PYCR2 (117074182), PYCR3 (117078838). Alternatively: L-Proline + NADP+ <=> (S)-1-Pyrroline-5-carboxylate + NADPH + H+ (R01251, EC 1.5.1.2). Catalysed by pyrroline-5-carboxylate reductase: PYCR1, PYCR2, PYCR3.
(4) L-Proline <=> (S)-1-Pyrroline-5-carboxylate. L-Proline + Quinone <=> (S)-1-Pyrroline-5-carboxylate + Hydroquinone (R01253, EC 1.5.5.2). Catalysed by proline dehydrogenase: 117093539, 117096010.

## GPI-anchor remodeling (module M00983, complete in this genome)
(1) C22970 <=> C22971. C22970 + H2O <=> C22971 + Hexadecanoic acid (R13398, EC 3.-.-.-). Catalysed by GPI inositol-deacylase: PGAP1 (117094691).
(2) C22971 <=> C22963. C22971 + H2O <=> C22963 + Ethanolamine phosphate (R13399, EC 3.1.-.-). Catalysed by ethanolamine phosphate phosphodiesterase: MPPE1 (117064165).
(3) C22963 <=> C22964. C22963 + H2O <=> C22964 + Unsaturated fatty acid (R13394, EC 3.1.1.-). Catalysed by post-GPI attachment to proteins factor 3: PGAP3 (117067091).
(4) C22964 <=> C22965. C22964 + Stearoyl-CoA <=> C22965 + CoA (R13396, EC 2.3.1.-). Catalysed by post-GPI attachment to proteins factor 2: PGAP2 (117080552).

## Serine biosynthesis, glycerate-3P => serine (module M00020, complete in this genome)
(1) 3-Phospho-D-glycerate <=> 3-Phosphonooxypyruvate. 3-Phospho-D-glycerate + NAD+ <=> 3-Phosphonooxypyruvate + NADH + H+ (R01513, EC 1.1.1.95). Catalysed by D-3-phosphoglycerate dehydrogenase / 2-oxoglutarate reductase: PHGDH (117076530).
(2) 3-Phosphonooxypyruvate <=> O-Phospho-L-serine. O-Phospho-L-serine + 2-Oxoglutarate <=> 3-Phosphonooxypyruvate + L-Glutamate (R04173, EC 2.6.1.52). Catalysed by phosphoserine aminotransferase: PSAT1 (117098434).
(3) O-Phospho-L-serine <=> L-Serine. O-Phospho-L-serine + H2O <=> L-Serine + Orthophosphate (R00582, EC 3.1.3.3). Catalysed by phosphoserine phosphatase: PSPH (117073525), 117083594.

## GABA (gamma-Aminobutyrate) shunt (module M00027, complete in this genome)
(1) L-Glutamate <=> 4-Aminobutanoate. L-Glutamate <=> 4-Aminobutanoate + CO2 (R00261, EC 4.1.1.15). Catalysed by glutamate decarboxylase: GAD2 (117082431), GAD1 (117094873).
(2) 4-Aminobutanoate <=> Succinate semialdehyde. 4-Aminobutanoate + 2-Oxoglutarate <=> Succinate semialdehyde + L-Glutamate (R01648, EC 2.6.1.19). Catalysed by 4-aminobutyrate aminotransferase / (S)-3-amino-2-methylpropionate transaminase: ABAT (117097675).
(3) Succinate semialdehyde <=> Succinate. Succinate semialdehyde + NAD+ + H2O <=> Succinate + NADH + H+ (R00713, EC 1.2.1.24). Catalysed by succinate-semialdehyde dehydrogenase: ALDH5A1 (117086802).

## C10-C20 isoprenoid biosynthesis, non-plant eukaryotes (module M00367, complete in this genome)
(1) Dimethylallyl diphosphate + Isopentenyl diphosphate <=> Geranyl diphosphate. Dimethylallyl diphosphate + Isopentenyl diphosphate <=> Diphosphate + Geranyl diphosphate (R01658, EC 2.5.1.1). Catalysed by farnesyl diphosphate synthase: FDPS (117074566); geranylgeranyl diphosphate synthase, type III: GGPS1 (117076615).
(2) Geranyl diphosphate + Isopentenyl diphosphate <=> trans,trans-Farnesyl diphosphate. Geranyl diphosphate + Isopentenyl diphosphate <=> Diphosphate + trans,trans-Farnesyl diphosphate (R02003, EC 2.5.1.10). Catalysed by farnesyl diphosphate synthase: FDPS; geranylgeranyl diphosphate synthase, type III: GGPS1.
(3) trans,trans-Farnesyl diphosphate + Isopentenyl diphosphate <=> Geranylgeranyl diphosphate. trans,trans-Farnesyl diphosphate + Isopentenyl diphosphate <=> Diphosphate + Geranylgeranyl diphosphate (R02061, EC 2.5.1.29). Catalysed by geranylgeranyl diphosphate synthase, type III: GGPS1.

## Inositol phosphate metabolism, Ins(1,3,4)P3 => phytate (module M00132, complete in this genome)
(1) 1D-myo-Inositol 1,3,4-trisphosphate <=> 1D-myo-Inositol 1,3,4,6-tetrakisphosphate. ATP + 1D-myo-Inositol 1,3,4-trisphosphate <=> ADP + 1D-myo-Inositol 1,3,4,6-tetrakisphosphate (R03429, EC 2.7.1.159). Catalysed by inositol-1,3,4-trisphosphate 5/6-kinase / inositol-tetrakisphosphate 1-kinase: ITPK1 (117071511).
(2) 1D-myo-Inositol 1,3,4,6-tetrakisphosphate <=> 1D-myo-Inositol 1,3,4,5,6-pentakisphosphate. ATP + 1D-myo-Inositol 1,3,4,6-tetrakisphosphate <=> ADP + 1D-myo-Inositol 1,3,4,5,6-pentakisphosphate (R03478, EC 2.7.1.140). Catalysed by inositol-polyphosphate multikinase: IPMK (117082769), 117096508.
(3) 1D-myo-Inositol 1,3,4,5,6-pentakisphosphate <=> Phytic acid. Phytic acid + ADP <=> 1D-myo-Inositol 1,3,4,5,6-pentakisphosphate + ATP (R05202, EC 2.7.1.158). Catalysed by inositol-pentakisphosphate 2-kinase: IPPK (117098334).

## Glycosaminoglycan biosynthesis, chondroitin sulfate backbone (module M00058, complete in this genome)
(1) (Gal)2 (GlcA)1 (Xyl)1 (Ser)1 <=> (Gal)2 (GalNAc)1 (GlcA)1 (Xyl)1 (Ser)1. UDP-N-acetyl-D-galactosamine + G00157 <=> UDP + G00158 (R05929, EC 2.4.1.174). Catalysed by chondroitin sulfate N-acetylgalactosaminyltransferase 1/2: CSGALNACT2 (117082810), CSGALNACT1 (117092780).
(2) (Gal)2 (GalNAc)1 (GlcA)1 (Xyl)1 (Ser)1 <=> (Gal)2 (GalNAc)1 (GlcA)2 (Xyl)1 (Ser)1. UDP-D-glucuronate + G00158 <=> UDP + G00159 (R05931, EC 2.4.1.226). Catalysed by chondroitin polymerizing factor: CHPF (117094476); chondroitin polymerizing factor 2: CHPF2 (117073617); chondroitin sulfate synthase: CHSY3 (117065915), CHSY1 (117070122).
(3) (Gal)2 (GalNAc)1 (GlcA)2 (Xyl)1 (Ser)1 <=> (Gal)2 (GalNAc)2 (GlcA)2 (Xyl)1 (Ser)1. UDP-N-acetyl-D-galactosamine + G00159 <=> UDP + G00160 (R05932, EC 2.4.1.175). Catalysed by chondroitin polymerizing factor: CHPF; chondroitin sulfate synthase: CHSY3, CHSY1.

## Glycosaminoglycan biosynthesis, heparan sulfate backbone (module M00059, complete in this genome)
(1) (Gal)2 (GlcA)1 (Xyl)1 (Ser)1 <=> (Gal)2 (GlcA)1 (GlcNAc)1 (Xyl)1 (Ser)1. UDP-N-acetyl-D-glucosamine + G00157 <=> UDP + G00162 (R05930, EC 2.4.1.223). Catalysed by alpha-1,4-N-acetylglucosaminyltransferase EXTL2: EXTL2 (117075444); alpha-1,4-N-acetylglucosaminyltransferase EXTL3: EXTL3 (117094279).
(2) (Gal)2 (GlcA)1 (GlcNAc)1 (Xyl)1 (Ser)1 <=> (Gal)2 (GlcA)2 (GlcNAc)1 (Xyl)1 (Ser)1. UDP-D-glucuronate + G00162 <=> UDP + G00163 (R05935, EC 2.4.1.225). Catalysed by glucuronyl/N-acetylglucosaminyl transferase EXT1: EXT1 (117079472); glucuronyl/N-acetylglucosaminyl transferase EXT2: EXT2 (117081393).
(3) (Gal)2 (GlcA)2 (GlcNAc)1 (Xyl)1 (Ser)1 <=> (Gal)2 (GlcA)2 (GlcNAc)2 (Xyl)1 (Ser)1. UDP-N-acetyl-D-glucosamine + G00163 <=> UDP + G00164 (R05936, EC 2.4.1.224). Catalysed by alpha-1,4-N-acetylglucosaminyltransferase EXTL1: EXTL1 (117093079); alpha-1,4-N-acetylglucosaminyltransferase EXTL3: EXTL3.

## Creatine pathway (module M00047, complete in this genome)
(1) L-Arginine <=> Guanidinoacetate. L-Arginine + Glycine <=> L-Ornithine + Guanidinoacetate (R00565, EC 2.1.4.1). Catalysed by glycine amidinotransferase: GATM (117070721).
(2) Guanidinoacetate <=> Creatine. S-Adenosyl-L-methionine + Guanidinoacetate <=> S-Adenosyl-L-homocysteine + Creatine (R01883, EC 2.1.1.2). Catalysed by guanidinoacetate N-methyltransferase: GAMT (117076662).
(3) Creatine <=> Phosphocreatine. ATP + Creatine <=> ADP + Phosphocreatine (R01881, EC 2.7.3.2). Catalysed by creatine kinase: 117064743, CKMT2 (117064964), 117070763, CKB (117071321); creatine kinase M-type: CKM (117091394).
(4) Phosphocreatine <=> Creatinine. Phosphocreatine <=> Creatinine + Orthophosphate (R07420). Non-enzymatic.

## Conjugated bile acid biosynthesis, cholate => taurocholate/glycocholate (module M00106, complete in this genome)
(1) Cholic acid <=> Choloyl-CoA. ATP + Cholic acid + CoA <=> AMP + Diphosphate + Choloyl-CoA (R02794, EC 6.2.1.7). Catalysed by solute carrier family 27 (fatty acid transporter), member 5: SLC27A5.
(2) Choloyl-CoA <=> Taurocholate. Choloyl-CoA + Taurine <=> CoA + Taurocholate (R03720, EC 2.3.1.65). Catalysed by bile acid-CoA:amino acid N-acyltransferase: BAAT.
(3) From the product of step 1: Choloyl-CoA <=> Glycocholate. Choloyl-CoA + Glycine <=> CoA + Glycocholate (R03718, EC 2.3.1.65). Catalysed by bile acid-CoA:amino acid N-acyltransferase: BAAT.

## Proline biosynthesis, glutamate => proline (module M00015, complete in this genome)
(1) L-Glutamate <=> L-Glutamyl 5-phosphate. ATP + L-Glutamate <=> ADP + L-Glutamyl 5-phosphate (R00239, EC 2.7.2.11). Catalysed by delta-1-pyrroline-5-carboxylate synthetase: ALDH18A1 (117069484).
(2) L-Glutamyl 5-phosphate <=> L-Glutamate 5-semialdehyde. L-Glutamate 5-semialdehyde + Orthophosphate + NADP+ <=> L-Glutamyl 5-phosphate + NADPH + H+ (R03313, EC 1.2.1.41). Catalysed by delta-1-pyrroline-5-carboxylate synthetase: ALDH18A1.
(3) L-Glutamate 5-semialdehyde <=> (S)-1-Pyrroline-5-carboxylate. L-Glutamate 5-semialdehyde <=> (S)-1-Pyrroline-5-carboxylate + H2O (R03314). Non-enzymatic.
(4) (S)-1-Pyrroline-5-carboxylate <=> L-Proline. Reaction R01251 (PYCR1, PYCR2, PYCR3), as in step 3 of module M00972.

## Acylglycerol degradation (module M00098, complete in this genome)
(1) Triacylglycerol <=> 1,2-Diacyl-sn-glycerol. Triacylglycerol + H2O <=> 1,2-Diacyl-sn-glycerol + Fatty acid (R02250, EC 3.1.1.3). Catalysed by bile salt-stimulated lipase: CEL (117073810); patatin-like phospholipase domain-containing protein 3: PNPLA3 (117096352); pancreatic triacylglycerol lipase: 117066365; pancreatic lipase-related protein 1: 117066361; pancreatic lipase-related protein 2: 117066356; pancreatic lipase-related protein 3: PNLIPRP3 (117066367); gastric triacylglycerol lipase: LIPF (117086148); patatin-like phospholipase domain-containing protein 2: PNPLA2 (117079862); hepatic triacylglycerol lipase: LIPC (117070590); endothelial lipase: LIPG (117063913).
(2) 1,2-Diacyl-sn-glycerol <=> 1-Acylglycerol. 1,2-Diacyl-sn-glycerol + H2O <=> 1-Acylglycerol + Fatty acid (R02687, EC 3.1.1.3). Catalysed by bile salt-stimulated lipase: CEL; patatin-like phospholipase domain-containing protein 3: PNPLA3; pancreatic triacylglycerol lipase: 117066365; pancreatic lipase-related protein 1: 117066361; pancreatic lipase-related protein 2: 117066356; pancreatic lipase-related protein 3: PNLIPRP3; gastric triacylglycerol lipase: LIPF; patatin-like phospholipase domain-containing protein 2: PNPLA2; hepatic triacylglycerol lipase: LIPC; endothelial lipase: LIPG.
(3) 1-Acylglycerol <=> Glycerol. 1-Acylglycerol + H2O <=> Glycerol + Fatty acid (R01351, EC 3.1.1.23). Catalysed by acylglycerol lipase: MGLL (117083350); abhydrolase domain-containing protein 16A: ABHD16A (117086948).

## Propanoyl-CoA metabolism, propanoyl-CoA => succinyl-CoA (module M00741, complete in this genome)
(1) Propanoyl-CoA <=> (S)-Methylmalonyl-CoA. ATP + Propanoyl-CoA + HCO3- <=> ADP + Orthophosphate + (S)-Methylmalonyl-CoA (R01859, EC 6.4.1.3). Catalysed by propionyl-CoA carboxylase alpha subunit: PCCA (117063547); propionyl-CoA carboxylase beta subunit: PCCB (117084148).
(2) (S)-Methylmalonyl-CoA <=> (R)-Methylmalonyl-CoA. (R)-Methylmalonyl-CoA <=> (S)-Methylmalonyl-CoA (R02765, EC 5.1.99.1). Catalysed by methylmalonyl-CoA/ethylmalonyl-CoA epimerase: MCEE (117061995).
(3) (R)-Methylmalonyl-CoA <=> Succinyl-CoA (R00833, EC 5.4.99.2). Catalysed by methylmalonyl-CoA mutase: MMUT (117087331).

## UDP-Glc biosynthesis, Glc => UDP-Glc (module M00549, complete in this genome)
(1) alpha-D-Glucose <=> alpha-D-Glucose 6-phosphate. Reaction R01786 (HK2, HK3, HKDC1, HK1, 117099756, GCK), as in step 1 of module M00001.
(2) alpha-D-Glucose 6-phosphate <=> D-Glucose 1-phosphate. D-Glucose 1-phosphate <=> alpha-D-Glucose 6-phosphate (R00959, EC 5.4.2.2). Catalysed by phosphoglucomutase: PGM1 (117092021); phosphoglucomutase / phosphopentomutase: PGM2 (117085264).
(3) D-Glucose 1-phosphate <=> UDP-glucose. UTP + D-Glucose 1-phosphate <=> Diphosphate + UDP-glucose (R00289, EC 2.7.7.9). Catalysed by UTP--glucose-1-phosphate uridylyltransferase: UGP2 (117063071).

## Betaine biosynthesis, choline => betaine (module M00555, complete in this genome)
(1) Choline <=> Betaine aldehyde. Choline + Acceptor <=> Betaine aldehyde + Reduced acceptor (R01025, EC 1.1.99.1). Catalysed by choline dehydrogenase: CHDH (117083005).
(2) Betaine aldehyde <=> Betaine. Betaine aldehyde + NAD+ + H2O <=> Betaine + NADH + 2 H+ (R02565, EC 1.2.1.8). Catalysed by aldehyde dehydrogenase family 7 member A1: ALDH7A1, 117083919. Alternatively: Betaine aldehyde + NADP+ + H2O <=> Betaine + NADPH + 2 H+ (R02566, EC 1.2.1.8). Catalysed by aldehyde dehydrogenase family 7 member A1: ALDH7A1, 117083919.

## Glycosphingolipid biosynthesis, ganglio series, LacCer => GT3 (module M00069, complete in this genome)
(1) Lactosylceramide <=> GM3. CMP-N-acetylneuraminate + Lactosylceramide <=> CMP + GM3 (R05937, EC 2.4.3.9). Catalysed by lactosylceramide alpha-2,3-sialyltransferase (sialyltransferase 9): ST3GAL5 (117062146).
(2) GM3 <=> GD3. CMP-N-acetylneuraminate + GM3 <=> CMP + GD3 (R05940, EC 2.4.3.8). Catalysed by alpha-N-acetylneuraminate alpha-2,8-sialyltransferase (sialyltransferase 8A): ST8SIA1 (117090396).
(3) GD3 <=> GT3. CMP-N-acetylneuraminate + GD3 <=> CMP + GT3 (R05947, EC 2.4.3.8). Catalysed by alpha-N-acetyl-neuraminate alpha-2,8-sialyltransferase (sialyltransferase 8E): ST8SIA5 (117063937); alpha-N-acetylneuraminate alpha-2,8-sialyltransferase (sialyltransferase 8A): ST8SIA1.

## Phosphatidylcholine (PC) biosynthesis, choline => PC (module M00090, complete in this genome)
(1) Choline <=> Choline phosphate. ATP + Choline <=> ADP + Choline phosphate (R01021, EC 2.7.1.32). Catalysed by choline/ethanolamine kinase: CHKA (117080941), CHKB (117096248).
(2) Choline phosphate <=> CDP-choline. CTP + Choline phosphate <=> Diphosphate + CDP-choline (R01890, EC 2.7.7.15). Catalysed by choline-phosphate cytidylyltransferase: PCYT1B (117074313), PCYT1A (117084473).
(3) CDP-choline <=> Phosphatidylcholine. CDP-choline + 1,2-Diacyl-sn-glycerol <=> CMP + Phosphatidylcholine (R01321, EC 2.7.8.2). Catalysed by diacylglycerol cholinephosphotransferase: CHPT1 (117089539); choline/ethanolamine phosphotransferase: CEPT1 (117076591).

## Phosphatidylcholine (PC) biosynthesis, PE => PC (module M00091, complete in this genome)
(1) Phosphatidylethanolamine <=> Phosphatidyl-N-methylethanolamine. S-Adenosyl-L-methionine + Phosphatidylethanolamine <=> S-Adenosyl-L-homocysteine + Phosphatidyl-N-methylethanolamine (R02056, EC 2.1.1.17). Catalysed by phosphatidylethanolamine/phosphatidyl-N-methylethanolamine N-methyltransferase: PEMT (117074853).
(2) Phosphatidyl-N-methylethanolamine <=> Phosphatidyl-N-dimethylethanolamine. S-Adenosyl-L-methionine + Phosphatidyl-N-methylethanolamine <=> S-Adenosyl-L-homocysteine + Phosphatidyl-N-dimethylethanolamine (R03424, EC 2.1.1.71). Catalysed by phosphatidylethanolamine/phosphatidyl-N-methylethanolamine N-methyltransferase: PEMT.
(3) Phosphatidyl-N-dimethylethanolamine <=> Phosphatidylcholine. S-Adenosyl-L-methionine + Phosphatidyl-N-dimethylethanolamine <=> S-Adenosyl-L-homocysteine + Phosphatidylcholine (R01320, EC 2.1.1.71). Catalysed by phosphatidylethanolamine/phosphatidyl-N-methylethanolamine N-methyltransferase: PEMT.

## Phosphatidylethanolamine (PE) biosynthesis, ethanolamine => PE (module M00092, complete in this genome)
(1) Ethanolamine <=> Ethanolamine phosphate. ATP + Ethanolamine <=> ADP + Ethanolamine phosphate (R01468, EC 2.7.1.82). Catalysed by ethanolamine kinase: ETNK2 (117074280), ETNK1 (117090394); choline/ethanolamine kinase: CHKA, CHKB.
(2) Ethanolamine phosphate <=> CDP-ethanolamine. CTP + Ethanolamine phosphate <=> Diphosphate + CDP-ethanolamine (R02038, EC 2.7.7.14). Catalysed by ethanolamine-phosphate cytidylyltransferase: PCYT2 (117066348).
(3) CDP-ethanolamine <=> Phosphatidylethanolamine. CDP-ethanolamine + 1,2-Diacyl-sn-glycerol <=> CMP + Phosphatidylethanolamine (R02057, EC 2.7.8.1). Catalysed by ethanolaminephosphotransferase: SELENOI (117062605); choline/ethanolamine phosphotransferase: CEPT1.

## Glycogen biosynthesis, glucose-1P => glycogen/starch (module M00854, complete in this genome)
(1) D-Glucose 1-phosphate <=> UDP-glucose. Reaction R00289 (UGP2), as in step 3 of module M00549.
(2) UDP-glucose <=> Amylose. UDP-glucose + Amylose <=> UDP + Amylose (R00292, EC 2.4.1.11). Catalysed by glycogen synthase: GYS2 (117090404), GYS1 (117091538); glycogenin: GYG2 (117080910), GYG1 (117084053).
(3) From the substrate of step 1: D-Glucose 1-phosphate <=> ADP-glucose. Reaction R00948. No gene is listed for this step.
(4) ADP-glucose <=> Amylose. Reaction R02421. No gene is listed for this step.
(5) Amylose <=> Starch (R02110, EC 2.4.1.18). Catalysed by 1,4-alpha-glucan branching enzyme: GBE1 (117083659).

## Lipoic acid biosynthesis, animals and bacteria, octanoyl-ACP => dihydrolipoyl-H => dihydrolipoyl-E2 (module M00883, complete in this genome)
(1) Octanoyl-[acp] <=> [Glycine cleavage system H]-N6-octanoyl-L-lysine. Octanoyl-[acp] + Glycine cleavage system H <=> [Glycine cleavage system H]-N6-octanoyl-L-lysine + Acyl-carrier protein (R12428, EC 2.3.1.181). Catalysed by lipoyl(octanoyl) transferase 2: LIPT2 (117080343).
(2) [Glycine cleavage system H]-N6-octanoyl-L-lysine <=> Dihydrolipoylprotein. [Glycine cleavage system H]-N6-octanoyl-L-lysine + [Fe-S] cluster scaffold protein carrying a [4Fe-4S]2+ cluster + 2 S-Adenosyl-L-methionine + 2 Reduced [2Fe-2S] ferredoxin + 8 H+ <=> Dihydrolipoylprotein + [Fe-S] cluster scaffold protein + 2 Hydrogen sulfide + 4 Fe2+ + 2 L-Methionine + 2 5'-Deoxyadenosine + 2 Oxidized [2Fe-2S] ferredoxin (R12424, EC 2.8.1.8). Catalysed by lipoyl synthase: LIAS (117085289).
(3) Dihydrolipoylprotein <=> Enzyme N6-(dihydrolipoyl)lysine. Dihydrolipoylprotein + Lipoyl-carrier protein E2 <=> Glycine cleavage system H + Enzyme N6-(dihydrolipoyl)lysine (R12432, EC 2.3.1.204). Catalysed by lipoyltransferase 1: LIPT1 (117099627).
